A KEGG organism pathway
Organism: Nocardioides sp. LMS-CY (Prokaryotes > Bacteria > Actinomycetota > Nocardioides)
Projected from a reference pathway through KEGG orthologs, so not all of it need apply to this organism.
Only part of this genome's gene assignments is listed here.

## Reactions
* Sulfate => Adenylyl sulfate. ATP + Sulfate <=> Diphosphate + Adenylyl sulfate (R00529, EC 2.7.7.4). Catalysed by sulfate adenylyltransferase subunit 1: cysN (KM427_22705); sulfate adenylyltransferase subunit 2: cysD (KM427_22700).
* Pyruvate + L-Aspartate 4-semialdehyde => (2S,4S)-4-Hydroxy-2,3,4,5-tetrahydrodipicolinate. L-Aspartate 4-semialdehyde + Pyruvate <=> (2S,4S)-4-Hydroxy-2,3,4,5-tetrahydrodipicolinate + H2O (R10147, EC 4.3.3.7). Catalysed by 4-hydroxy-tetrahydrodipicolinate synthase: dapA (KM427_15635).
* (2S,4S)-4-Hydroxy-2,3,4,5-tetrahydrodipicolinate => 2,3,4,5-Tetrahydrodipicolinate. 2,3,4,5-Tetrahydrodipicolinate + NAD+ + H2O <=> (2S,4S)-4-Hydroxy-2,3,4,5-tetrahydrodipicolinate + NADH + H+ (R04198, EC 1.17.1.8). Catalysed by 4-hydroxy-tetrahydrodipicolinate reductase: dapB (KM427_10420).
* (2S,4S)-4-Hydroxy-2,3,4,5-tetrahydrodipicolinate => 2,3,4,5-Tetrahydrodipicolinate. 2,3,4,5-Tetrahydrodipicolinate + NADP+ + H2O <=> (2S,4S)-4-Hydroxy-2,3,4,5-tetrahydrodipicolinate + NADPH + H+ (R04199, EC 1.17.1.8). Catalysed by 4-hydroxy-tetrahydrodipicolinate reductase: dapB.

This pathway is Monobactam biosynthesis - Nocardioides sp. LMS-CY.
KEGG pathway nocl00261
Class: Metabolism > Biosynthesis of other secondary metabolites

Monobactams are beta-lactam antibiotics containing a monocyclic beta-lactam nucleus, which is structurally different from penicillin and cephalosporin core structures with another fused ring. This diagram shows biosynthesis of nocardicin A, a naturally occurring monobactam, via the pentapeptide formed by condensation of L-4-hydroxyphenylglycine (L-pHPG), L-arginine and L-serine. Other naturally occurring monobactams are also shown but the biosynthetic pathway is not yet fully characterized. Sulfazecin and other 3-aminomonobactamic acid derivatives are derived from serine or threonine, and tabtoxinine-beta-lactam is a phytotoxin. Aztreonam, a synthetic monobactam originally isolated as SQ 26,180 from Chromobacterium violaceum, is the first clinically used monobactam.
